One subsystem of SRR9206349.asm1 (Gibbons-Lab/2021_microbiome_course_data), a genome-scale metabolic model of an organism or community that the file does not name: 7 reactions and 6 genes.
The model file names no subsystems; reactions are grouped by the subsystem or pathway that their identifiers have in BiGG, VMH, KEGG or MetaCyc, so a group may be only a fragment of its pathway.

1. Adenylate kinase (d form)
   DAMP + DATP <=> 2 DADP  (cytosol)
   Genes: k141_110_6

2. ADPglucose diphosphatase, EC 3.6.1.13, 3.6.1.21, 3.6.1.9
   ADPglucose + H2O => AMP + D-Glucose 1-phosphate + 2 H+  (cytosol)

3. 3'-Phospho-5'-adenylyl sulfate 3'-phosphohydrolase, EC 3.1.3.7
   H2O + 3'-Phosphoadenylyl sulfate => Adenosine 5'-phosphosulfate + Phosphate  (cytosol)
   Genes: k141_51_29

4. Adenylate kinase
   CMP + CTP <=> 2 CDP  (cytosol)
   Genes: k141_110_6

5. Adenylate kinase
   CTP + DCMP <=> CDP + DCDP  (cytosol)
   Genes: k141_110_6

6. Nucleoside-diphosphatase (dUDP), EC 3.6.1.23
   DUDP + H2O => DUMP + H+ + Phosphate  (cytosol)
   Genes: k141_46_79

7. Sulfate adenylyltransferase, EC 2.7.7.4
   ATP + H+ + Sulfate => Adenosine 5'-phosphosulfate + Diphosphate  (cytosol)
   Genes: k141_51_27 or (k141_51_25 and k141_51_26)

Subsystem: Nucleotides